Transport in an organism or community that the file does not name (part 4 of 4)
Subsystem of tan_GC (nadinetoepfer/mmon-gcm), a genome-scale metabolic model of an organism or community that the file does not name. It holds 1116 reactions and 95 genes.
The model file names no subsystems; reactions are grouped by the subsystem or pathway that their identifiers have in BiGG, VMH, KEGG or MetaCyc, so a group may be only a fragment of its pathway.

- L-ORNITHINE [c1_Night] + ARG [m1_Night] ⇌ L-ORNITHINE [m1_Night] + ARG [c1_Night]. ARG ORNITHINE mc, no gene assigned.
- HIS [c1_Night] + ARG [m1_Night] ⇌ HIS [m1_Night] + ARG [c1_Night]. ARG HIS mc, no gene assigned.
- ARG [c1_Night] + H+ [v1_Night] → ARG [v1_Night] + H+ [c1_Night]. ARG PROTON vc, no gene assigned.
- ARG [v1_Night] + H+ [v1_Night] → ARG [c1_Night] + H+ [c1_Night]. ARG PROTON rev vc, no gene assigned.
- ARG [m1_Night] ⇌ ARG [c1_Night]. ARG_mc, no gene assigned.
- L-ORNITHINE [c1_Night] + HIS [m1_Night] ⇌ L-ORNITHINE [m1_Night] + HIS [c1_Night]. HIS ORNITHINE mc, no gene assigned.
- HIS [c1_Night] + H+ [v1_Night] → bHIS [v1_Night]. HIS PROTON vc, no gene assigned.
- bHIS [v1_Night] + H+ [v1_Night] → HIS [c1_Night] + 2 H+ [c1_Night]. HIS PROTON rev vc, no gene assigned.
- HIS [m1_Night] + L-CITRULLINE [c1_Night] ⇌ L-CITRULLINE [m1_Night] + HIS [c1_Night]. HIS CITRULLINE mc, no gene assigned.
- HIS [p1_Night] ⇌ HIS [c1_Night]. HIS_pc, no gene assigned.
- L-CITRULLINE [c1_Night] + L-ORNITHINE [m1_Night] ⇌ L-ORNITHINE [c1_Night] + L-CITRULLINE [m1_Night]. ORNITHINE CITRULLINE mc, no gene assigned.
- L-CITRULLINE [c1_Night] + L-ORNITHINE [p1_Night] ⇌ L-ORNITHINE [c1_Night] + L-CITRULLINE [p1_Night]. ORNITHINE CITRULLINE pc, no gene assigned.
- L-CITRULLINE [p1_Night] ⇌ L-CITRULLINE [c1_Night]. L CITRULLINE pc, no gene assigned.
- LYS [m1_Night] + L-ORNITHINE [c1_Night] ⇌ LYS [c1_Night] + L-ORNITHINE [m1_Night]. LYS ORNITHINE mc, no gene assigned.
- LYS [c1_Night] + H+ [v1_Night] → H+ [c1_Night] + LYS [v1_Night]. LYS PROTON vc, no gene assigned.
- LYS [v1_Night] + H+ [v1_Night] → LYS [c1_Night] + H+ [c1_Night]. LYS PROTON rev vc, no gene assigned.
- UBIQUINONE [mc1_Night] + GLYCEROL-3P [c1_Night] → UBIQUINOL [mc1_Night] + DIHYDROXY-ACETONE-PHOSPHATE [c1_Night]. RXN0-5260:Glycerol-3-phosphate dehydrogenase, encoded by SOLYC11G008370.1 or SOLYC11G008380.1.
- CARBON-DIOXIDE [e1_Night] ⇌ CARBON-DIOXIDE [c1_Night]. CO2_ec, no gene assigned.
- CARBON-DIOXIDE [p1_Night] ⇌ CARBON-DIOXIDE [c1_Night]. CO2_pc, no gene assigned.
- CARBON-DIOXIDE [m1_Night] ⇌ CARBON-DIOXIDE [c1_Night]. CO2_mc, no gene assigned.
- UBIQUINONE [mc1_Night] + H+ [m1_Night] + NADPH [m1_Night] → UBIQUINOL [mc1_Night] + NADP [m1_Night]. RXN0-5330:NADH dehydrogenase (ubiquinone), encoded by SOLYC10G062040.1 or SOLYC08G006560.2 or SOLYC03G097470.2 or SOLYC00G244290.1 or SOLYC07G064640.2 or SOLYC10G018950.1 or SOLYC06G075810.2 or SOLYC11G030800.1 or SOLYC03G061540.1 or SOLYC08G029260.1 or SOLYC10G062000.1 or SOLYC00G013130.2 or SOLYC10G045760.1 or SOLYC11G056370.1 or SOLYC00G126000.1 or SOLYC03G063500.1 or SOLYC00G125980.1 or SOLYC00G118690.1 or SOLYC01G007290.1 or SOLYC10G045750.1.
- FUM [p1_Night] ⇌ FUM [c1_Night]. FUM_pc, no gene assigned.
- FUM [c1_Night] → sFUM [b1_Night]. sFUM_biomass, no gene assigned.
- 2 H+ [v1_Night] + FUM [c1_Night] ⇌ 0.08 aFUM [v1_Night] + 0.92 FUM [v1_Night] + 1.92 H+ [c1_Night]. FUM PROTON vc, no gene assigned.
- THF [m1_Night] ⇌ THF [c1_Night]. THF_mc, no gene assigned.
- THF [p1_Night] ⇌ THF [c1_Night]. THF_pc, no gene assigned.
- H2O [p1_Night] ⇌ H2O [c1_Night]. H2O_pc, no gene assigned.
- 3 H+ [e1_Night] + SULFATE [e1_Night] → SULFATE [c1_Night] + 3 H+ [c1_Night]. SO4_ec, no gene assigned.
- 4-AMINO-BUTYRATE [m1_Night] ⇌ 4-AMINO-BUTYRATE [c1_Night]. 4 AMINO BUTYRATE mc, no gene assigned.
- H+ [v1_Night] + 4-AMINO-BUTYRATE [c1_Night] → 4-AMINO-BUTYRATE [v1_Night] + H+ [c1_Night]. 4 AMINO BUTYRATE PROTON vc, no gene assigned.
- 4-AMINO-BUTYRATE [v1_Night] + H+ [v1_Night] → 4-AMINO-BUTYRATE [c1_Night] + H+ [c1_Night]. 4 AMINO BUTYRATE PROTON rev vc, no gene assigned.
- 4-AMINO-BUTYRATE [c1_Night] → sGABA [b1_Night]. sGABA_biomass, no gene assigned.
- GLC [p1_Night] ⇌ GLC [c1_Night]. GLC_pc, no gene assigned.
- H+ [v1_Night] + GLC [c1_Night] → GLC [v1_Night] + H+ [c1_Night]. GLC PROTON rev vc, no gene assigned.
- GLC [v1_Night] → GLC [c1_Night]. GLC_vc, no gene assigned.
- H+ [c1_Night] + NITRITE [c1_Night] → NITRITE [p1_Night] + H+ [p1_Night]. NITRITE_pc, no gene assigned.
- UBIQUINONE [mi1_Night] + NADH [m1_Night] + H+ [m1_Night] → NAD [m1_Night] + UBIQUINOL [mi1_Night]. RXN0-5330:NADH dehydrogenase (ubiquinone), encoded by SOLYC10G062040.1 or SOLYC08G006560.2 or SOLYC03G097470.2 or SOLYC00G244290.1 or SOLYC07G064640.2 or SOLYC10G018950.1 or SOLYC06G075810.2 or SOLYC11G030800.1 or SOLYC03G061540.1 or SOLYC08G029260.1 or SOLYC10G062000.1 or SOLYC00G013130.2 or SOLYC10G045760.1 or SOLYC11G056370.1 or SOLYC00G126000.1 or SOLYC03G063500.1 or SOLYC00G125980.1 or SOLYC00G118690.1 or SOLYC01G007290.1 or SOLYC10G045750.1.
- Charged ALA tRNAs [c1_Night] + Protein polymerisation cost [c1_Night] + Protein tranlocation cost [c1_Night] + Protein processing cost [c1_Night] + H2O [c1_Night] → ALA_tRNAs [c1_Night] + pALA [b1_Night] + 2 H+ [c1_Night]. pALA_biomass, no gene assigned.
- Charged ARG tRNAs [c1_Night] + Protein polymerisation cost [c1_Night] + Protein processing cost [c1_Night] + H2O [c1_Night] + Protein tranlocation cost [c1_Night] → pARG [b1_Night] + ARG_tRNAs [c1_Night] + 2 H+ [c1_Night]. pARG_biomass, no gene assigned.
- Charged MET tRNAs [c1_Night] + Protein polymerisation cost [c1_Night] + Protein processing cost [c1_Night] + Protein tranlocation cost [c1_Night] + H2O [c1_Night] → pMET [b1_Night] + MET_tRNAs [c1_Night] + 2 H+ [c1_Night]. pMET_biomass, no gene assigned.
- AMMONIUM [v1_Night] ⇌ AMMONIUM [c1_Night]. NH4_vc, no gene assigned.
- METHYLENE-THF [p1_Night] ⇌ METHYLENE-THF [c1_Night]. METHYLENE THF pc, no gene assigned.
- METHYLENE-THF [m1_Night] ⇌ METHYLENE-THF [c1_Night]. METHYLENE THF mc, no gene assigned.
- ILE [p1_Night] ⇌ ILE [c1_Night]. ILE_pc, no gene assigned.
- ILE [c1_Night] + H+ [v1_Night] → ILE [v1_Night] + H+ [c1_Night]. ILE PROTON vc, no gene assigned.
- H+ [v1_Night] + ILE [v1_Night] → ILE [c1_Night] + H+ [c1_Night]. ILE PROTON rev vc, no gene assigned.
- UBIQUINONE [mc1_Night] + H+ [m1_Night] + NADH [m1_Night] → NAD [m1_Night] + UBIQUINOL [mc1_Night]. RXN0-5330:NADH dehydrogenase (ubiquinone), encoded by SOLYC10G062040.1 or SOLYC08G006560.2 or SOLYC03G097470.2 or SOLYC00G244290.1 or SOLYC07G064640.2 or SOLYC10G018950.1 or SOLYC06G075810.2 or SOLYC11G030800.1 or SOLYC03G061540.1 or SOLYC08G029260.1 or SOLYC10G062000.1 or SOLYC00G013130.2 or SOLYC10G045760.1 or SOLYC11G056370.1 or SOLYC00G126000.1 or SOLYC03G063500.1 or SOLYC00G125980.1 or SOLYC00G118690.1 or SOLYC01G007290.1 or SOLYC10G045750.1.
- AMMONIUM [e1_Night] → AMMONIUM [c1_Night]. NH4_ec, no gene assigned.
- PHE [p1_Night] ⇌ PHE [c1_Night]. PHE_pc, no gene assigned.
- PHE [c1_Night] + H+ [v1_Night] → PHE [v1_Night] + H+ [c1_Night]. PHE PROTON vc, no gene assigned.
- H+ [v1_Night] + PHE [v1_Night] → PHE [c1_Night] + H+ [c1_Night]. PHE PROTON rev vc, no gene assigned.
- ACET [p1_Night] ⇌ ACET [c1_Night]. ACET_pc, no gene assigned.
- ACET [x1_Night] ⇌ ACET [c1_Night]. ACET_xc, no gene assigned.
- ACET [m1_Night] ⇌ ACET [c1_Night]. ACET_mc, no gene assigned.
- GLC [e1_Night] + H+ [e1_Night] → GLC [c1_Night] + H+ [c1_Night]. GLC_ec, no gene assigned.
- H+ [c1_Night] + UBIQUINONE [mc1_Night] + NADPH [c1_Night] → NADP [c1_Night] + UBIQUINOL [mc1_Night]. RXN0-5330:NADH dehydrogenase (ubiquinone), encoded by SOLYC10G062040.1 or SOLYC08G006560.2 or SOLYC03G097470.2 or SOLYC00G244290.1 or SOLYC07G064640.2 or SOLYC10G018950.1 or SOLYC06G075810.2 or SOLYC11G030800.1 or SOLYC03G061540.1 or SOLYC08G029260.1 or SOLYC10G062000.1 or SOLYC00G013130.2 or SOLYC10G045760.1 or SOLYC11G056370.1 or SOLYC00G126000.1 or SOLYC03G063500.1 or SOLYC00G125980.1 or SOLYC00G118690.1 or SOLYC01G007290.1 or SOLYC10G045750.1.
- Charged TYR tRNAs [c1_Night] + Protein polymerisation cost [c1_Night] + Protein processing cost [c1_Night] + Protein tranlocation cost [c1_Night] + H2O [c1_Night] → pTYR [b1_Night] + TYR_tRNAs [c1_Night] + 2 H+ [c1_Night]. pTYR_biomass, no gene assigned.
- 14 H+ [l1_Night] + 2.4 ADP [p1_Night] + 0.6 aADP [p1_Night] + 3 Pi [p1_Night] → 3 H2O [p1_Night] + 11.3 H+ [p1_Night] + 0.3 aATP [p1_Night] + 2.7 ATP [p1_Night]. Plastidial ATP Synthase p, no gene assigned.
- 0.1 aATP [p1_Night] + 0.9 ATP [p1_Night] + 0.35 H+ [c1_Night] ⇌ 0.35 aATP [c1_Night] + 0.65 ATP [c1_Night] + 0.1 H+ [p1_Night]. ATP_pc, no gene assigned.
- PALMITATE [c1_Night] + 0.35 aATP [c1_Night] + 0.65 ATP [c1_Night] + H2O [c1_Night] → FattyAcid [b1_Night] + 0.65 PPI [c1_Night] + 0.35 aPPI [c1_Night] + AMP [c1_Night]. FattyAcid_biomass, no gene assigned.
- 0.65 PPI [c1_Night] + 0.35 aPPI [c1_Night] + 0.25 H+ [c1_Night] + H2O [c1_Night] → 0.6 aPi [c1_Night] + 1.4 Pi [c1_Night] + H+ [v1_Night]. PROTON PPi rev vc, no gene assigned.
- 0.9 ATP [m1_Night] + AMP [c1_Night] + 0.1 aATP [m1_Night] + 0.35 H+ [c1_Night] ⇌ AMP [m1_Night] + 0.35 aATP [c1_Night] + 0.1 H+ [m1_Night] + 0.65 ATP [c1_Night]. ATP AMP mc, no gene assigned.
- 0.35 aATP [c1_Night] + AMP [x1_Night] + 0.65 ATP [c1_Night] + 0.35 H+ [x1_Night] ⇌ 0.35 H+ [c1_Night] + AMP [c1_Night] + 0.65 ATP [x1_Night] + 0.35 aATP [x1_Night]. AMP ATP xc, no gene assigned.
- CAII [e1_Night] + H+ [e1_Night] → CAII [c1_Night] + H+ [c1_Night]. Ca_ec, no gene assigned.
- 3 H+ [v1_Night] + CAII [c1_Night] → CAII [v1_Night] + 3 H+ [c1_Night]. CA2 rev vc, no gene assigned.
- CAII [v1_Night] → Ca [b1_Night]. Ca_biomass, no gene assigned.
- Protein polymerisation cost [c1_Night] + Charged ASP tRNAs [c1_Night] + Protein processing cost [c1_Night] + Protein tranlocation cost [c1_Night] + H2O [c1_Night] → pASP [b1_Night] + ASP_tRNAs [c1_Night] + 2 H+ [c1_Night]. pASP_biomass, no gene assigned.
- CELLULOSE [c1_Night] → Cellulose [b1_Night]. Cellulose_biomass, no gene assigned.
- Protein polymerisation cost [c1_Night] + Charged LYS tRNAs [c1_Night] + Protein processing cost [c1_Night] + H2O [c1_Night] + Protein tranlocation cost [c1_Night] → pLYS [b1_Night] + LYS_tRNAs [c1_Night] + 2 H+ [c1_Night]. pLYS_biomass, no gene assigned.
- 2.4 ADP [m1_Night] + 0.6 aADP [m1_Night] + 10 H+ [i1_Night] + 3 Pi [m1_Night] → 2.7 ATP [m1_Night] + 3 H2O [m1_Night] + 7.3 H+ [m1_Night] + 0.3 aATP [m1_Night]. Mitochondrial ATP Synthase m, no gene assigned.
- VAL [p1_Night] ⇌ VAL [c1_Night]. VAL_pc, no gene assigned.
- VAL [c1_Night] + H+ [v1_Night] → VAL [v1_Night] + H+ [c1_Night]. VAL PROTON vc, no gene assigned.
- VAL [v1_Night] + H+ [v1_Night] → H+ [c1_Night] + VAL [c1_Night]. VAL PROTON rev vc, no gene assigned.
- AMMONIUM [m1_Night] ⇌ AMMONIUM [c1_Night]. NH3_mc, no gene assigned.
- Protein polymerisation cost [c1_Night] + Charged ILE tRNAs [c1_Night] + Protein processing cost [c1_Night] + Protein tranlocation cost [c1_Night] + H2O [c1_Night] → pILE [b1_Night] + 2 H+ [c1_Night] + ILE_tRNAs [c1_Night]. pILE_biomass, no gene assigned.
- FORMATE [m1_Night] ⇌ FORMATE [c1_Night]. FORMATE_mc, no gene assigned.
- FORMATE [p1_Night] ⇌ FORMATE [c1_Night]. FORMATE_pc, no gene assigned.
- ACETALD [m1_Night] ⇌ ACETALD [c1_Night]. ACETALD_mc, no gene assigned.
- 2 Oxidized_Ferroproteins [m1_Night] + UBIQUINOL [mi1_Night] → 2 Reduced_Ferroproteins [m1_Night] + UBIQUINONE [mi1_Night] + 2 H+ [m1_Night]. RXN-6883:NIL, no gene assigned.
- NADH [c1_Night] + UBIQUINONE [mc1_Night] + H+ [c1_Night] → UBIQUINOL [mc1_Night] + NAD [c1_Night]. RXN0-5330:NADH dehydrogenase (ubiquinone), encoded by SOLYC10G062040.1 or SOLYC08G006560.2 or SOLYC03G097470.2 or SOLYC00G244290.1 or SOLYC07G064640.2 or SOLYC10G018950.1 or SOLYC06G075810.2 or SOLYC11G030800.1 or SOLYC03G061540.1 or SOLYC08G029260.1 or SOLYC10G062000.1 or SOLYC00G013130.2 or SOLYC10G045760.1 or SOLYC11G056370.1 or SOLYC00G126000.1 or SOLYC03G063500.1 or SOLYC00G125980.1 or SOLYC00G118690.1 or SOLYC01G007290.1 or SOLYC10G045750.1.
- Protein polymerisation cost [c1_Night] + Protein tranlocation cost [c1_Night] + Protein processing cost [c1_Night] + Charged GLN tRNAs [c1_Night] + H2O [c1_Night] → pGLN [b1_Night] + 2 H+ [c1_Night] + GLN_tRNAs [c1_Night]. pGLN_biomass, no gene assigned.
- LEU [p1_Night] ⇌ LEU [c1_Night]. LEU_pc, no gene assigned.
- H+ [v1_Night] + LEU [c1_Night] → H+ [c1_Night] + LEU [v1_Night]. LEU PROTON vc, no gene assigned.
- LEU [v1_Night] + H+ [v1_Night] → LEU [c1_Night] + H+ [c1_Night]. LEU PROTON rev vc, no gene assigned.
- 10-FORMYL-THF [p1_Night] ⇌ 10-FORMYL-THF [c1_Night]. 10 FORMYL THF pc, no gene assigned.
- HOMO-CYS [p1_Night] ⇌ HOMO-CYS [c1_Night]. HOMO CYS pc, no gene assigned.
- H2O [v1_Night] ⇌ H2O [c1_Night]. WATER_vc, no gene assigned.
- Photon [e1_Night] → Photon [p1_Night]. Photon_ep, no gene assigned.
- 2 H2O [p1_Night] + 4 H+ [p1_Night] + 4 Photon [p1_Night] + 2 PLASTOQUINONE [p1_Night] → 2 PLASTOQUINOL_1 [p1_Night] + 4 H+ [l1_Night] + OXYGEN-MOLECULE [p1_Night]. PSII-RXN:NIL, encoded by SOLYC10G077120.1 or SOLYC12G017250.1 or SOLYC07G054290.1 or SOLYC00G005900.1 or SOLYC06G060340.2 or SOLYC06G084050.2 or SOLYC07G044860.2 or SOLYC01G008510.2 or SOLYC07G066310.2 or SOLYC09G065910.1 or SOLYC12G099650.1.
- 2 Oxidized_Plastocyanins [p1_Night] + PLASTOQUINOL_1 [p1_Night] + 2 H+ [p1_Night] → 2 Plastocyanin_Reduced [p1_Night] + 4 H+ [l1_Night] + PLASTOQUINONE [p1_Night]. PLASTOQUINOL--PLASTOCYANIN-REDUCTASE-RXN:Plastoquinol--plastocyanin reductase, encoded by SOLYC03G122000.2 or SOLYC01G007540.2 or SOLYC05G014060.1 or SOLYC12G005630.1 or SOLYC01G007430.2 or SOLYC01G109040.2 or SOLYC01G007420.2 or SOLYC01G017430.1 or SOLYC09G074540.2.
- 6 H+ [p1_Night] + PLASTOQUINONE [p1_Night] + 2 Reduced_ferredoxins [p1_Night] → 4 H+ [l1_Night] + 2 Oxidized_ferredoxins [p1_Night] + PLASTOQUINOL_1 [p1_Night]. NADPH Dehydrogenase p, no gene assigned.
- H+ [p1_Night] ⇌ H+ [c1_Night]. H_pc, no gene assigned.
- NADH [c1_Night] + L-DELTA1-PYRROLINE-5-CARBOXYLATE_c [p1_Night] + H+ [c1_Night] → NAD [c1_Night] + PRO [c1_Night]. PYRROLINECARBREDUCT-RXN:Pyrroline-5-carboxylate reductase, encoded by SOLYC02G068640.2.
- L-DELTA1-PYRROLINE-5-CARBOXYLATE_c [p1_Night] + H+ [c1_Night] + NADPH [c1_Night] → NADP [c1_Night] + PRO [c1_Night]. PYRROLINECARBREDUCT-RXN:Pyrroline-5-carboxylate reductase, encoded by SOLYC02G068640.2.
- H+ [e1_Night] + SUCROSE [e1_Night] → H+ [c1_Night] + SUCROSE [c1_Night]. Sucrose_ec, no gene assigned.
- TYR [p1_Night] ⇌ TYR [c1_Night]. TYR_pc, no gene assigned.
- TYR [c1_Night] + H+ [v1_Night] → TYR [v1_Night] + H+ [c1_Night]. TYR PROTON vc, no gene assigned.
- TYR [v1_Night] + H+ [v1_Night] → H+ [c1_Night] + TYR [c1_Night]. TYR PROTON rev vc, no gene assigned.
- Protein polymerisation cost [c1_Night] + Charged ASN tRNAs [c1_Night] + Protein processing cost [c1_Night] + H2O [c1_Night] + Protein tranlocation cost [c1_Night] → pASN [b1_Night] + 2 H+ [c1_Night] + ASN_tRNAs [c1_Night]. pASN_biomass, no gene assigned.
- Protein polymerisation cost [c1_Night] + Charged SER tRNAs [c1_Night] + Protein processing cost [c1_Night] + Protein tranlocation cost [c1_Night] + H2O [c1_Night] → pSER [b1_Night] + 2 H+ [c1_Night] + SER_tRNAs [c1_Night]. pSER_biomass, no gene assigned.
- Protein polymerisation cost [c1_Night] + Protein processing cost [c1_Night] + Charged VAL tRNAs [c1_Night] + H2O [c1_Night] + Protein tranlocation cost [c1_Night] → pVAL [b1_Night] + 2 H+ [c1_Night] + VAL_tRNAs [c1_Night]. pVAL_biomass, no gene assigned.
- PALMITATE [p1_Night] ⇌ PALMITATE [c1_Night]. PALMITATE_pc, no gene assigned.
- GLYCEROL-3P [c1_Night] → Glycerol [b1_Night]. Glycerol_biomass, no gene assigned.
- MALTOSE [p1_Night] → MALTOSE [c1_Night]. RXN 14351 pc, no gene assigned.
- 3 H+ [e1_Night] + Pi [e1_Night] → 0.3 aPi [c1_Night] + 4.7 H+ [c1_Night] + 0.7 Pi [c1_Night]. Pi_ec, no gene assigned.
- H2O [m1_Night] ⇌ H2O [c1_Night]. H2O_mc, no gene assigned.
- XYLAN [c1_Night] → Xylan [b1_Night]. Xylan_biomass, no gene assigned.
- 2 Oxidized_Ferroproteins [m1_Night] + UBIQUINOL [mc1_Night] → UBIQUINONE [mc1_Night] + 2 Reduced_Ferroproteins [m1_Night] + 2 H+ [m1_Night]. RXN-6883:NIL, no gene assigned.
- MET [p1_Night] ⇌ MET [c1_Night]. MET_pc, no gene assigned.
- H+ [v1_Night] + MET [c1_Night] → MET [v1_Night] + H+ [c1_Night]. MET PROTON vc, no gene assigned.
- MET [v1_Night] + H+ [v1_Night] → H+ [c1_Night] + MET [c1_Night]. MET PROTON rev vc, no gene assigned.
- TRP [p1_Night] ⇌ TRP [c1_Night]. TRP_pc, no gene assigned.
- TRP [c1_Night] + H+ [v1_Night] → TRP [v1_Night] + H+ [c1_Night]. TRP PROTON vc, no gene assigned.
- TRP [v1_Night] + H+ [v1_Night] → TRP [c1_Night] + H+ [c1_Night]. TRP PROTON rev vc, no gene assigned.
- MGII [e1_Night] + H+ [e1_Night] → H+ [c1_Night] + MGII [c1_Night]. Mg_ec, no gene assigned.
- MGII [c1_Night] + 2 H+ [v1_Night] → MGII [v1_Night] + 2 H+ [c1_Night]. MG2 rev vc, no gene assigned.
- MGII [v1_Night] → Mg [b1_Night]. Mg_biomass, no gene assigned.
- H+ [i1_Night] → H+ [m1_Night]. H_im, no gene assigned.
- Protein polymerisation cost [c1_Night] + Charged GLT tRNAs [c1_Night] + Protein processing cost [c1_Night] + H2O [c1_Night] + Protein tranlocation cost [c1_Night] → GLT_tRNAs [c1_Night] + 2 H+ [c1_Night] + pGLU [b1_Night]. pGLU_biomass, no gene assigned.
- 5-METHYL-THF [p1_Night] ⇌ 5-METHYL-THF [c1_Night]. 5 METHYL THF pc, no gene assigned.
- Protein polymerisation cost [c1_Night] + Protein processing cost [c1_Night] + H2O [c1_Night] + Protein tranlocation cost [c1_Night] + Charged PHE tRNAs [c1_Night] → PHE_tRNAs [c1_Night] + pPHE [b1_Night] + 2 H+ [c1_Night]. pPHE_biomass, no gene assigned.
- THR [p1_Night] ⇌ THR [c1_Night]. THR_pc, no gene assigned.
- THR [c1_Night] + H+ [v1_Night] → H+ [c1_Night] + THR [v1_Night]. THR PROTON vc, no gene assigned.
- THR [v1_Night] + H+ [v1_Night] → THR [c1_Night] + H+ [c1_Night]. THR PROTON rev vc, no gene assigned.
- 5 H+ [m1_Night] + NADH [m1_Night] + UBIQUINONE [mc1_Night] → NAD [m1_Night] + UBIQUINOL [mc1_Night] + 4 H+ [c1_Night]. NADH-DEHYDROG-A-RXN:NADH dehydrogenase (ubiquinone), no gene assigned.
- H+ [x1_Night] ⇌ H+ [c1_Night]. H_xc, no gene assigned.
- H+ [v1_Night] → H+ [c1_Night]. H_vc_Night, no gene assigned.
- H+ [e1_Night] → H+ [c1_Night]. H_ec_Night, no gene assigned.
- H+ [v1_Open] → H+ [v1_Day]. H_OpenDay_storage, no gene assigned.
- H+ [v1_Day] → H+ [v1_Close]. H_DayClose_storage, no gene assigned.
- H+ [v1_Close] → H+ [v1_Night]. H_CloseNight_storage, no gene assigned.
- H+ [v1_Night] → H+ [v1_Open]. H_NightOpen_storage, no gene assigned.
- 4 Cytochromes C Reduced [mi1_Open] + 8 H+ [m1_Open] + OXYGEN-MOLECULE [m1_Open] → 2 H2O [m1_Open] + 4 H+ [i1_Open] + 4 Cytochromes C Oxidized [mi1_Open]. CYTOCHROME-C-OXIDASE-RXN:Cytochrome-c oxidase, encoded by SOLYC01G079420.2 or SOLYC05G045850.1 or SOLYC07G019510.2 or SOLYC11G063610.1 or SOLYC03G063780.1 or SOLYC09G015880.2 or SOLYC08G029280.1 or SOLYC05G045790.1 or SOLYC00G019730.1 or SOLYC03G013390.1 or SOLYC07G006270.2 or SOLYC12G010150.1 or SOLYC12G057120.1 or SOLYC11G056410.1 or SOLYC05G018250.2 or SOLYC08G029290.1 or SOLYC10G045580.1 or SOLYC05G012440.2 or SOLYC03G043850.2 or SOLYC04G074550.2 or SOLYC02G091880.2 or SOLYC02G021770.1 or SOLYC05G045870.1 or SOLYC07G005410.2 or SOLYC05G045930.1 or SOLYC12G039010.1 or SOLYC06G067940.2 or SOLYC05G025560.1 or SOLYC03G063800.1 or SOLYC12G035830.1 or SOLYC01G080860.2 or SOLYC03G013460.1 or SOLYC08G077410.2 or SOLYC09G015870.2 or SOLYC12G042900.1.
- UBIQUINOL [mi1_Open] + 2 H+ [m1_Open] + 2 Cytochromes C Oxidized [mi1_Open] → 2 Cytochromes C Reduced [mi1_Open] + 4 H+ [i1_Open] + UBIQUINONE [mi1_Open]. 1.10.2.2-RXN:Ubiquinol--cytochrome c reductase, encoded by SOLYC09G050020.1 or SOLYC08G067020.2 or SOLYC01G015140.1 or SOLYC05G026150.1 or SOLYC09G074870.2 or SOLYC09G074860.2 or SOLYC06G007540.2 or SOLYC00G047200.1 or SOLYC06G082680.2 or SOLYC11G068400.1 or SOLYC12G008630.1 or SOLYC11G056490.1 or SOLYC11G039840.1 or SOLYC10G048190.1.
- L-ALPHA-ALANINE [c1_Open] + H+ [v1_Open] → L-ALPHA-ALANINE [v1_Open] + H+ [c1_Open]. L ALPHA ALANINE PROTON vc, no gene assigned.
- L-ALPHA-ALANINE [v1_Open] + H+ [v1_Open] → L-ALPHA-ALANINE [c1_Open] + H+ [c1_Open]. L ALPHA ALANINE PROTON rev vc, no gene assigned.
- L-ALPHA-ALANINE [c1_Open] → sALA [b1_Open]. sALA_biomass, no gene assigned.
- 4 Cytochromes C Reduced [mc1_Open] + 8 H+ [m1_Open] + OXYGEN-MOLECULE [m1_Open] → 4 Cytochromes C Oxidized [mc1_Open] + 2 H2O [m1_Open] + 4 H+ [c1_Open]. CYTOCHROME-C-OXIDASE-RXN:Cytochrome-c oxidase, encoded by SOLYC01G079420.2 or SOLYC05G045850.1 or SOLYC07G019510.2 or SOLYC11G063610.1 or SOLYC03G063780.1 or SOLYC09G015880.2 or SOLYC08G029280.1 or SOLYC05G045790.1 or SOLYC00G019730.1 or SOLYC03G013390.1 or SOLYC07G006270.2 or SOLYC12G010150.1 or SOLYC12G057120.1 or SOLYC11G056410.1 or SOLYC05G018250.2 or SOLYC08G029290.1 or SOLYC10G045580.1 or SOLYC05G012440.2 or SOLYC03G043850.2 or SOLYC04G074550.2 or SOLYC02G091880.2 or SOLYC02G021770.1 or SOLYC05G045870.1 or SOLYC07G005410.2 or SOLYC05G045930.1 or SOLYC12G039010.1 or SOLYC06G067940.2 or SOLYC05G025560.1 or SOLYC03G063800.1 or SOLYC12G035830.1 or SOLYC01G080860.2 or SOLYC03G013460.1 or SOLYC08G077410.2 or SOLYC09G015870.2 or SOLYC12G042900.1.
- 2 Cytochromes C Oxidized [mc1_Open] + 2 H+ [m1_Open] + UBIQUINOL [mc1_Open] → 2 Cytochromes C Reduced [mc1_Open] + UBIQUINONE [mc1_Open] + 4 H+ [c1_Open]. 1.10.2.2-RXN:Ubiquinol--cytochrome c reductase, encoded by SOLYC09G050020.1 or SOLYC08G067020.2 or SOLYC01G015140.1 or SOLYC05G026150.1 or SOLYC09G074870.2 or SOLYC09G074860.2 or SOLYC06G007540.2 or SOLYC00G047200.1 or SOLYC06G082680.2 or SOLYC11G068400.1 or SOLYC12G008630.1 or SOLYC11G056490.1 or SOLYC11G039840.1 or SOLYC10G048190.1.
- ASN [v1_Open] + H+ [v1_Open] → ASN [c1_Open] + H+ [c1_Open]. ASN PROTON rev vc, no gene assigned.
- H+ [v1_Open] + ASN [c1_Open] → ASN [v1_Open] + H+ [c1_Open]. ASN PROTON vc, no gene assigned.
- FRU [v1_Open] → FRU [c1_Open]. FRU_vc, no gene assigned.
- FRU [c1_Open] + H+ [v1_Open] → H+ [c1_Open] + FRU [v1_Open]. FRU PROTON rev vc, no gene assigned.
- KI [c1_Open] + H+ [v1_Open] → KI [v1_Open] + H+ [c1_Open]. K rev vc, no gene assigned.
- KI [v1_Open] → K [b1_Open]. K_biomass, no gene assigned.
- KI [v1_Open] → KI [c1_Open]. K_vc_Open, no gene assigned.
- KI [c1_Open] → KI [e1_Open]. K_rev_ec_Open, no gene assigned.
- H+ [e1_Open] + KI [e1_Open] → KI [c1_Open] + H+ [c1_Open]. K_ec, no gene assigned.
- KI [v1_Open] → KI [v1_Day]. K_OpenDay_storage, no gene assigned.
- KI [v1_Day] → K [b1_Day]. K_biomass, no gene assigned.
- KI [v1_Day] → KI [c1_Day]. K_vc_Day, no gene assigned.
- KI [c1_Day] + H+ [v1_Day] → KI [v1_Day] + H+ [c1_Day]. K rev vc, no gene assigned.
- KI [v1_Day] → KI [v1_Close]. K_DayClose_storage, no gene assigned.
- KI [v1_Close] → K [b1_Close]. K_biomass, no gene assigned.
- KI [v1_Close] → KI [c1_Close]. K_vc_Close, no gene assigned.
- KI [c1_Close] + H+ [v1_Close] → KI [v1_Close] + H+ [c1_Close]. K rev vc, no gene assigned.
- KI [v1_Close] → KI [v1_Night]. K_CloseNight_storage, no gene assigned.
- KI [v1_Night] → K [b1_Night]. K_biomass, no gene assigned.
- KI [v1_Night] → KI [c1_Night]. K_vc_Night, no gene assigned.
- KI [c1_Night] + H+ [v1_Night] → KI [v1_Night] + H+ [c1_Night]. K rev vc, no gene assigned.
- KI [v1_Night] → KI [v1_Open]. K_NightOpen_storage, no gene assigned.
- KI [c1_Night] → KI [e1_Night]. K_rev_ec_Night, no gene assigned.
- H+ [e1_Night] + KI [e1_Night] → KI [c1_Night] + H+ [c1_Night]. K_ec, no gene assigned.
- KI [c1_Close] → KI [e1_Close]. K_rev_ec_Close, no gene assigned.
- H+ [e1_Close] + KI [e1_Close] → KI [c1_Close] + H+ [c1_Close]. K_ec, no gene assigned.
- KI [c1_Day] → KI [e1_Day]. K_rev_ec_Day, no gene assigned.
- H+ [e1_Day] + KI [e1_Day] → KI [c1_Day] + H+ [c1_Day]. K_ec, no gene assigned.
- CYS [c1_Open] + H+ [v1_Open] → CYS [v1_Open] + H+ [c1_Open]. CYS PROTON vc, no gene assigned.
- CYS [v1_Open] + H+ [v1_Open] → H+ [c1_Open] + CYS [c1_Open]. CYS PROTON rev vc, no gene assigned.
- STARCH [p1_Open] → Starch [b1_Open]. Starch_biomass, no gene assigned.
- 2 H+ [e1_Open] + CL [e1_Open] → CL [c1_Open] + 2 H+ [c1_Open]. Cl_ec_Open, no gene assigned.
- CL [c1_Open] → CL [e1_Open]. Cl_rev_ec_Open, no gene assigned.
- 2 CL [c1_Open] + H+ [v1_Open] → 2 CL [v1_Open] + H+ [c1_Open]. Cl_rev_vc_Open, no gene assigned.
- CL [v1_Open] → CL [c1_Open]. Cl_vc_Open, no gene assigned.
- CL [v1_Open] → CL [v1_Day]. Cl_OpenDay_storage, no gene assigned.
- CL [v1_Day] → CL [c1_Day]. Cl_vc_Day, no gene assigned.
- CL [c1_Day] → CL [e1_Day]. Cl_rev_ec_Day, no gene assigned.
- 2 H+ [e1_Day] + CL [e1_Day] → CL [c1_Day] + 2 H+ [c1_Day]. Cl_ec_Day, no gene assigned.
- 2 CL [c1_Day] + H+ [v1_Day] → 2 CL [v1_Day] + H+ [c1_Day]. Cl_rev_vc_Day, no gene assigned.
- CL [v1_Day] → CL [v1_Close]. Cl_DayClose_storage, no gene assigned.
- CL [v1_Close] → CL [c1_Close]. Cl_vc_Close, no gene assigned.
- CL [c1_Close] → CL [e1_Close]. Cl_rev_ec_Close, no gene assigned.
- 2 H+ [e1_Close] + CL [e1_Close] → CL [c1_Close] + 2 H+ [c1_Close]. Cl_ec_Close, no gene assigned.
- 2 CL [c1_Close] + H+ [v1_Close] → 2 CL [v1_Close] + H+ [c1_Close]. Cl_rev_vc_Close, no gene assigned.
- CL [v1_Close] → CL [v1_Night]. Cl_CloseNight_storage, no gene assigned.
- CL [v1_Night] → CL [c1_Night]. Cl_vc_Night, no gene assigned.
- CL [c1_Night] → CL [e1_Night]. Cl_rev_ec_Night, no gene assigned.
- 2 H+ [e1_Night] + CL [e1_Night] → CL [c1_Night] + 2 H+ [c1_Night]. Cl_ec_Night, no gene assigned.
- 2 CL [c1_Night] + H+ [v1_Night] → 2 CL [v1_Night] + H+ [c1_Night]. Cl_rev_vc_Night, no gene assigned.
- CL [v1_Night] → CL [v1_Open]. Cl_NightOpen_storage, no gene assigned.
- 4 Cytochromes C Reduced [mi1_Day] + 8 H+ [m1_Day] + OXYGEN-MOLECULE [m1_Day] → 2 H2O [m1_Day] + 4 H+ [i1_Day] + 4 Cytochromes C Oxidized [mi1_Day]. CYTOCHROME-C-OXIDASE-RXN:Cytochrome-c oxidase, encoded by SOLYC01G079420.2 or SOLYC05G045850.1 or SOLYC07G019510.2 or SOLYC11G063610.1 or SOLYC03G063780.1 or SOLYC09G015880.2 or SOLYC08G029280.1 or SOLYC05G045790.1 or SOLYC00G019730.1 or SOLYC03G013390.1 or SOLYC07G006270.2 or SOLYC12G010150.1 or SOLYC12G057120.1 or SOLYC11G056410.1 or SOLYC05G018250.2 or SOLYC08G029290.1 or SOLYC10G045580.1 or SOLYC05G012440.2 or SOLYC03G043850.2 or SOLYC04G074550.2 or SOLYC02G091880.2 or SOLYC02G021770.1 or SOLYC05G045870.1 or SOLYC07G005410.2 or SOLYC05G045930.1 or SOLYC12G039010.1 or SOLYC06G067940.2 or SOLYC05G025560.1 or SOLYC03G063800.1 or SOLYC12G035830.1 or SOLYC01G080860.2 or SOLYC03G013460.1 or SOLYC08G077410.2 or SOLYC09G015870.2 or SOLYC12G042900.1.
- UBIQUINOL [mi1_Day] + 2 H+ [m1_Day] + 2 Cytochromes C Oxidized [mi1_Day] → 2 Cytochromes C Reduced [mi1_Day] + 4 H+ [i1_Day] + UBIQUINONE [mi1_Day]. 1.10.2.2-RXN:Ubiquinol--cytochrome c reductase, encoded by SOLYC09G050020.1 or SOLYC08G067020.2 or SOLYC01G015140.1 or SOLYC05G026150.1 or SOLYC09G074870.2 or SOLYC09G074860.2 or SOLYC06G007540.2 or SOLYC00G047200.1 or SOLYC06G082680.2 or SOLYC11G068400.1 or SOLYC12G008630.1 or SOLYC11G056490.1 or SOLYC11G039840.1 or SOLYC10G048190.1.
- L-ALPHA-ALANINE [c1_Day] + H+ [v1_Day] → L-ALPHA-ALANINE [v1_Day] + H+ [c1_Day]. L ALPHA ALANINE PROTON vc, no gene assigned.
- L-ALPHA-ALANINE [v1_Day] + H+ [v1_Day] → L-ALPHA-ALANINE [c1_Day] + H+ [c1_Day]. L ALPHA ALANINE PROTON rev vc, no gene assigned.
- L-ALPHA-ALANINE [c1_Day] → sALA [b1_Day]. sALA_biomass, no gene assigned.
- 4 Cytochromes C Reduced [mc1_Day] + 8 H+ [m1_Day] + OXYGEN-MOLECULE [m1_Day] → 4 Cytochromes C Oxidized [mc1_Day] + 2 H2O [m1_Day] + 4 H+ [c1_Day]. CYTOCHROME-C-OXIDASE-RXN:Cytochrome-c oxidase, encoded by SOLYC01G079420.2 or SOLYC05G045850.1 or SOLYC07G019510.2 or SOLYC11G063610.1 or SOLYC03G063780.1 or SOLYC09G015880.2 or SOLYC08G029280.1 or SOLYC05G045790.1 or SOLYC00G019730.1 or SOLYC03G013390.1 or SOLYC07G006270.2 or SOLYC12G010150.1 or SOLYC12G057120.1 or SOLYC11G056410.1 or SOLYC05G018250.2 or SOLYC08G029290.1 or SOLYC10G045580.1 or SOLYC05G012440.2 or SOLYC03G043850.2 or SOLYC04G074550.2 or SOLYC02G091880.2 or SOLYC02G021770.1 or SOLYC05G045870.1 or SOLYC07G005410.2 or SOLYC05G045930.1 or SOLYC12G039010.1 or SOLYC06G067940.2 or SOLYC05G025560.1 or SOLYC03G063800.1 or SOLYC12G035830.1 or SOLYC01G080860.2 or SOLYC03G013460.1 or SOLYC08G077410.2 or SOLYC09G015870.2 or SOLYC12G042900.1.
- 2 Cytochromes C Oxidized [mc1_Day] + 2 H+ [m1_Day] + UBIQUINOL [mc1_Day] → 2 Cytochromes C Reduced [mc1_Day] + UBIQUINONE [mc1_Day] + 4 H+ [c1_Day]. 1.10.2.2-RXN:Ubiquinol--cytochrome c reductase, encoded by SOLYC09G050020.1 or SOLYC08G067020.2 or SOLYC01G015140.1 or SOLYC05G026150.1 or SOLYC09G074870.2 or SOLYC09G074860.2 or SOLYC06G007540.2 or SOLYC00G047200.1 or SOLYC06G082680.2 or SOLYC11G068400.1 or SOLYC12G008630.1 or SOLYC11G056490.1 or SOLYC11G039840.1 or SOLYC10G048190.1.
- ASN [v1_Day] + H+ [v1_Day] → ASN [c1_Day] + H+ [c1_Day]. ASN PROTON rev vc, no gene assigned.
- H+ [v1_Day] + ASN [c1_Day] → ASN [v1_Day] + H+ [c1_Day]. ASN PROTON vc, no gene assigned.
- FRU [v1_Day] → FRU [c1_Day]. FRU_vc, no gene assigned.
- FRU [c1_Day] + H+ [v1_Day] → H+ [c1_Day] + FRU [v1_Day]. FRU PROTON rev vc, no gene assigned.
- CYS [c1_Day] + H+ [v1_Day] → CYS [v1_Day] + H+ [c1_Day]. CYS PROTON vc, no gene assigned.
- CYS [v1_Day] + H+ [v1_Day] → H+ [c1_Day] + CYS [c1_Day]. CYS PROTON rev vc, no gene assigned.
- STARCH [p1_Day] → Starch [b1_Day]. Starch_biomass, no gene assigned.
- 4 Cytochromes C Reduced [mi1_Close] + 8 H+ [m1_Close] + OXYGEN-MOLECULE [m1_Close] → 2 H2O [m1_Close] + 4 H+ [i1_Close] + 4 Cytochromes C Oxidized [mi1_Close]. CYTOCHROME-C-OXIDASE-RXN:Cytochrome-c oxidase, encoded by SOLYC01G079420.2 or SOLYC05G045850.1 or SOLYC07G019510.2 or SOLYC11G063610.1 or SOLYC03G063780.1 or SOLYC09G015880.2 or SOLYC08G029280.1 or SOLYC05G045790.1 or SOLYC00G019730.1 or SOLYC03G013390.1 or SOLYC07G006270.2 or SOLYC12G010150.1 or SOLYC12G057120.1 or SOLYC11G056410.1 or SOLYC05G018250.2 or SOLYC08G029290.1 or SOLYC10G045580.1 or SOLYC05G012440.2 or SOLYC03G043850.2 or SOLYC04G074550.2 or SOLYC02G091880.2 or SOLYC02G021770.1 or SOLYC05G045870.1 or SOLYC07G005410.2 or SOLYC05G045930.1 or SOLYC12G039010.1 or SOLYC06G067940.2 or SOLYC05G025560.1 or SOLYC03G063800.1 or SOLYC12G035830.1 or SOLYC01G080860.2 or SOLYC03G013460.1 or SOLYC08G077410.2 or SOLYC09G015870.2 or SOLYC12G042900.1.
- UBIQUINOL [mi1_Close] + 2 H+ [m1_Close] + 2 Cytochromes C Oxidized [mi1_Close] → 2 Cytochromes C Reduced [mi1_Close] + 4 H+ [i1_Close] + UBIQUINONE [mi1_Close]. 1.10.2.2-RXN:Ubiquinol--cytochrome c reductase, encoded by SOLYC09G050020.1 or SOLYC08G067020.2 or SOLYC01G015140.1 or SOLYC05G026150.1 or SOLYC09G074870.2 or SOLYC09G074860.2 or SOLYC06G007540.2 or SOLYC00G047200.1 or SOLYC06G082680.2 or SOLYC11G068400.1 or SOLYC12G008630.1 or SOLYC11G056490.1 or SOLYC11G039840.1 or SOLYC10G048190.1.
- L-ALPHA-ALANINE [c1_Close] + H+ [v1_Close] → L-ALPHA-ALANINE [v1_Close] + H+ [c1_Close]. L ALPHA ALANINE PROTON vc, no gene assigned.
- L-ALPHA-ALANINE [v1_Close] + H+ [v1_Close] → L-ALPHA-ALANINE [c1_Close] + H+ [c1_Close]. L ALPHA ALANINE PROTON rev vc, no gene assigned.
- L-ALPHA-ALANINE [c1_Close] → sALA [b1_Close]. sALA_biomass, no gene assigned.
- 4 Cytochromes C Reduced [mc1_Close] + 8 H+ [m1_Close] + OXYGEN-MOLECULE [m1_Close] → 4 Cytochromes C Oxidized [mc1_Close] + 2 H2O [m1_Close] + 4 H+ [c1_Close]. CYTOCHROME-C-OXIDASE-RXN:Cytochrome-c oxidase, encoded by SOLYC01G079420.2 or SOLYC05G045850.1 or SOLYC07G019510.2 or SOLYC11G063610.1 or SOLYC03G063780.1 or SOLYC09G015880.2 or SOLYC08G029280.1 or SOLYC05G045790.1 or SOLYC00G019730.1 or SOLYC03G013390.1 or SOLYC07G006270.2 or SOLYC12G010150.1 or SOLYC12G057120.1 or SOLYC11G056410.1 or SOLYC05G018250.2 or SOLYC08G029290.1 or SOLYC10G045580.1 or SOLYC05G012440.2 or SOLYC03G043850.2 or SOLYC04G074550.2 or SOLYC02G091880.2 or SOLYC02G021770.1 or SOLYC05G045870.1 or SOLYC07G005410.2 or SOLYC05G045930.1 or SOLYC12G039010.1 or SOLYC06G067940.2 or SOLYC05G025560.1 or SOLYC03G063800.1 or SOLYC12G035830.1 or SOLYC01G080860.2 or SOLYC03G013460.1 or SOLYC08G077410.2 or SOLYC09G015870.2 or SOLYC12G042900.1.
- 2 Cytochromes C Oxidized [mc1_Close] + 2 H+ [m1_Close] + UBIQUINOL [mc1_Close] → 2 Cytochromes C Reduced [mc1_Close] + UBIQUINONE [mc1_Close] + 4 H+ [c1_Close]. 1.10.2.2-RXN:Ubiquinol--cytochrome c reductase, encoded by SOLYC09G050020.1 or SOLYC08G067020.2 or SOLYC01G015140.1 or SOLYC05G026150.1 or SOLYC09G074870.2 or SOLYC09G074860.2 or SOLYC06G007540.2 or SOLYC00G047200.1 or SOLYC06G082680.2 or SOLYC11G068400.1 or SOLYC12G008630.1 or SOLYC11G056490.1 or SOLYC11G039840.1 or SOLYC10G048190.1.
- ASN [v1_Close] + H+ [v1_Close] → ASN [c1_Close] + H+ [c1_Close]. ASN PROTON rev vc, no gene assigned.
- H+ [v1_Close] + ASN [c1_Close] → ASN [v1_Close] + H+ [c1_Close]. ASN PROTON vc, no gene assigned.
- FRU [v1_Close] → FRU [c1_Close]. FRU_vc, no gene assigned.
- FRU [c1_Close] + H+ [v1_Close] → H+ [c1_Close] + FRU [v1_Close]. FRU PROTON rev vc, no gene assigned.
- CYS [c1_Close] + H+ [v1_Close] → CYS [v1_Close] + H+ [c1_Close]. CYS PROTON vc, no gene assigned.
- CYS [v1_Close] + H+ [v1_Close] → H+ [c1_Close] + CYS [c1_Close]. CYS PROTON rev vc, no gene assigned.
- STARCH [p1_Close] → Starch [b1_Close]. Starch_biomass, no gene assigned.
- 4 Cytochromes C Reduced [mi1_Night] + 8 H+ [m1_Night] + OXYGEN-MOLECULE [m1_Night] → 2 H2O [m1_Night] + 4 H+ [i1_Night] + 4 Cytochromes C Oxidized [mi1_Night]. CYTOCHROME-C-OXIDASE-RXN:Cytochrome-c oxidase, encoded by SOLYC01G079420.2 or SOLYC05G045850.1 or SOLYC07G019510.2 or SOLYC11G063610.1 or SOLYC03G063780.1 or SOLYC09G015880.2 or SOLYC08G029280.1 or SOLYC05G045790.1 or SOLYC00G019730.1 or SOLYC03G013390.1 or SOLYC07G006270.2 or SOLYC12G010150.1 or SOLYC12G057120.1 or SOLYC11G056410.1 or SOLYC05G018250.2 or SOLYC08G029290.1 or SOLYC10G045580.1 or SOLYC05G012440.2 or SOLYC03G043850.2 or SOLYC04G074550.2 or SOLYC02G091880.2 or SOLYC02G021770.1 or SOLYC05G045870.1 or SOLYC07G005410.2 or SOLYC05G045930.1 or SOLYC12G039010.1 or SOLYC06G067940.2 or SOLYC05G025560.1 or SOLYC03G063800.1 or SOLYC12G035830.1 or SOLYC01G080860.2 or SOLYC03G013460.1 or SOLYC08G077410.2 or SOLYC09G015870.2 or SOLYC12G042900.1.
- UBIQUINOL [mi1_Night] + 2 H+ [m1_Night] + 2 Cytochromes C Oxidized [mi1_Night] → 2 Cytochromes C Reduced [mi1_Night] + 4 H+ [i1_Night] + UBIQUINONE [mi1_Night]. 1.10.2.2-RXN:Ubiquinol--cytochrome c reductase, encoded by SOLYC09G050020.1 or SOLYC08G067020.2 or SOLYC01G015140.1 or SOLYC05G026150.1 or SOLYC09G074870.2 or SOLYC09G074860.2 or SOLYC06G007540.2 or SOLYC00G047200.1 or SOLYC06G082680.2 or SOLYC11G068400.1 or SOLYC12G008630.1 or SOLYC11G056490.1 or SOLYC11G039840.1 or SOLYC10G048190.1.
- L-ALPHA-ALANINE [c1_Night] + H+ [v1_Night] → L-ALPHA-ALANINE [v1_Night] + H+ [c1_Night]. L ALPHA ALANINE PROTON vc, no gene assigned.
- L-ALPHA-ALANINE [v1_Night] + H+ [v1_Night] → L-ALPHA-ALANINE [c1_Night] + H+ [c1_Night]. L ALPHA ALANINE PROTON rev vc, no gene assigned.
- L-ALPHA-ALANINE [c1_Night] → sALA [b1_Night]. sALA_biomass, no gene assigned.
- 4 Cytochromes C Reduced [mc1_Night] + 8 H+ [m1_Night] + OXYGEN-MOLECULE [m1_Night] → 4 Cytochromes C Oxidized [mc1_Night] + 2 H2O [m1_Night] + 4 H+ [c1_Night]. CYTOCHROME-C-OXIDASE-RXN:Cytochrome-c oxidase, encoded by SOLYC01G079420.2 or SOLYC05G045850.1 or SOLYC07G019510.2 or SOLYC11G063610.1 or SOLYC03G063780.1 or SOLYC09G015880.2 or SOLYC08G029280.1 or SOLYC05G045790.1 or SOLYC00G019730.1 or SOLYC03G013390.1 or SOLYC07G006270.2 or SOLYC12G010150.1 or SOLYC12G057120.1 or SOLYC11G056410.1 or SOLYC05G018250.2 or SOLYC08G029290.1 or SOLYC10G045580.1 or SOLYC05G012440.2 or SOLYC03G043850.2 or SOLYC04G074550.2 or SOLYC02G091880.2 or SOLYC02G021770.1 or SOLYC05G045870.1 or SOLYC07G005410.2 or SOLYC05G045930.1 or SOLYC12G039010.1 or SOLYC06G067940.2 or SOLYC05G025560.1 or SOLYC03G063800.1 or SOLYC12G035830.1 or SOLYC01G080860.2 or SOLYC03G013460.1 or SOLYC08G077410.2 or SOLYC09G015870.2 or SOLYC12G042900.1.
- 2 Cytochromes C Oxidized [mc1_Night] + 2 H+ [m1_Night] + UBIQUINOL [mc1_Night] → 2 Cytochromes C Reduced [mc1_Night] + UBIQUINONE [mc1_Night] + 4 H+ [c1_Night]. 1.10.2.2-RXN:Ubiquinol--cytochrome c reductase, encoded by SOLYC09G050020.1 or SOLYC08G067020.2 or SOLYC01G015140.1 or SOLYC05G026150.1 or SOLYC09G074870.2 or SOLYC09G074860.2 or SOLYC06G007540.2 or SOLYC00G047200.1 or SOLYC06G082680.2 or SOLYC11G068400.1 or SOLYC12G008630.1 or SOLYC11G056490.1 or SOLYC11G039840.1 or SOLYC10G048190.1.
- ASN [v1_Night] + H+ [v1_Night] → ASN [c1_Night] + H+ [c1_Night]. ASN PROTON rev vc, no gene assigned.
- H+ [v1_Night] + ASN [c1_Night] → ASN [v1_Night] + H+ [c1_Night]. ASN PROTON vc, no gene assigned.
- FRU [v1_Night] → FRU [c1_Night]. FRU_vc, no gene assigned.
- FRU [c1_Night] + H+ [v1_Night] → H+ [c1_Night] + FRU [v1_Night]. FRU PROTON rev vc, no gene assigned.
- CYS [c1_Night] + H+ [v1_Night] → CYS [v1_Night] + H+ [c1_Night]. CYS PROTON vc, no gene assigned.
- CYS [v1_Night] + H+ [v1_Night] → H+ [c1_Night] + CYS [c1_Night]. CYS PROTON rev vc, no gene assigned.
- STARCH [p1_Night] → Starch [b1_Night]. Starch_biomass, no gene assigned.
- STARCH [p1_Open] → STARCH [p1_Day]. Starch_OpenDay_storage, no gene assigned.
- STARCH [p1_Day] → STARCH [p1_Close]. Starch_DayClose_storage, no gene assigned.
- STARCH [p1_Close] → STARCH [p1_Night]. Starch_CloseNight_storage, no gene assigned.
- STARCH [p1_Night] → STARCH [p1_Open]. Starch_NightOpen_storage, no gene assigned.